Organism: Escherichia coli (strain B / REL606)
Category: Metabolite Pathway / Metabolic
Propagated by homology from SMP0641517

Description:
Phospholipids are membrane components in E. coli. The major phospholipids of E. coli are phosphatidylethanolamine, phosphatidylglycerol, and cardiolipin. All phospholipids contain sn-glycerol-3-phosphate esterified with fatty acids at the sn-1 and sn-2 positions. The reaction starts from a glycerone phosphate (dihydroxyacetone phosphate) produced in glycolysis. The glycerone phosphate is transformed into an sn-glycerol 3-phosphate (glycerol 3 phosphate) by NADPH-driven glycerol-3-phosphate dehydrogenase. sn-Glycerol 3-phosphate is transformed to a 1-acyl-sn-glycerol 3-phosphate (lysophosphatidic acid). This can be achieved by an sn-glycerol-3-phosphate acyltransferase that interacts either with a long-chain acyl-CoA or with an acyl-[acp]. The 1-acyl-sn-glycerol 3-phosphate is transformed into a 1,2-diacyl-sn-glycerol 3-phosphate (phosphatidic acid) through a 1-acylglycerol-3-phosphate O-acyltransferase. This compound is then converted into a CPD-diacylglycerol through a CTP phosphatidate cytididyltransferase. CPD-diacylglycerol can be transformed either into an L-1-phosphatidylserine or an L-1-phosphatidylglycerol-phosphate through a phosphatidylserine synthase or a phosphatidylglycerophosphate synthase, respectively. The L-1-phosphatidylserine transforms into L-1-phosphatidylethanolamine through a phosphatidylserine decarboxylase. On the other hand, L-1-phosphatidylglycerol-phosphate gets transformed into an L-1-phosphatidyl-glycerol through a phosphatidylglycerophosphatase. These 2 products combine to produce a cardiolipin and an ethanolamine. The L-1 phosphatidyl-glycerol can also interact with cardiolipin synthase resulting in a glycerol and a cardiolipin.

Pathway: Cardiolipin Biosynthesis CL(17:0cycw7/16:1(9Z)/14:0/16:1(9Z)) (SMP0671376)